Microbial metabolism in diverse environments - Peptoclostridium acidaminophilum
KEGG pathway eac01120
Organism: Peptoclostridium acidaminophilum (Prokaryotes > Bacteria > Clostridia > Peptoclostridium)
Projected from a reference pathway through KEGG orthologs, so not all of it need apply to this organism.
Class: Pathway map

[Pentose phosphate pathway, non-oxidative phase, fructose-6P => ribose-5P (module M00007, complete in this genome)]
1. D-Fructose 6-phosphate + D-Glyceraldehyde 3-phosphate <=> D-Erythrose 4-phosphate + D-Xylulose 5-phosphate (R01067, EC 2.2.1.1). Catalysed by transketolase: EAL2_c04050, EAL2_c04060, tkt (EAL2_c14200).
2. D-Erythrose 4-phosphate + D-Fructose 6-phosphate <=> Sedoheptulose 7-phosphate + D-Glyceraldehyde 3-phosphate. Sedoheptulose 7-phosphate + D-Glyceraldehyde 3-phosphate <=> D-Erythrose 4-phosphate + D-Fructose 6-phosphate (R08575, EC 2.2.1.2). Catalysed by transaldolase: tal (EAL2_c03680).
3. Sedoheptulose 7-phosphate + D-Glyceraldehyde 3-phosphate <=> D-Ribose 5-phosphate + D-Xylulose 5-phosphate (R01641, EC 2.2.1.1). Catalysed by transketolase: EAL2_c04050, EAL2_c04060, tkt.
4. D-Xylulose 5-phosphate <=> D-Ribulose 5-phosphate. D-Ribulose 5-phosphate <=> D-Xylulose 5-phosphate (R01529, EC 5.1.3.1). Catalysed by ribulose-phosphate 3-epimerase: rpe (EAL2_c14650).
5. D-Ribulose 5-phosphate <=> D-Ribose 5-phosphate. D-Ribose 5-phosphate <=> D-Ribulose 5-phosphate (R01056, EC 5.3.1.6). Catalysed by ribose 5-phosphate isomerase B: ywlF (EAL2_c03790).

[Phosphate acetyltransferase-acetate kinase pathway, acetyl-CoA => acetate (module M00579, complete in this genome)]
1. Acetyl-CoA <=> Acetyl phosphate. Acetyl-CoA + Orthophosphate <=> CoA + Acetyl phosphate (R00230, EC 2.3.1.8). Catalysed by phosphate acetyltransferase: pta (EAL2_c10050).
2. Acetyl phosphate <=> Acetate. ATP + Acetate <=> ADP + Acetyl phosphate (R00315, EC 2.7.2.1). Catalysed by acetate kinase: ackA (EAL2_c11850).

[Pentose phosphate pathway (Pentose phosphate cycle) (module M00004, partly present)]
1. beta-D-Glucose 6-phosphate <=> D-Glucono-1,5-lactone 6-phosphate. beta-D-Glucose 6-phosphate + NADP+ <=> D-Glucono-1,5-lactone 6-phosphate + NADPH + H+ (R02736, EC 1.1.1.363, 1.1.1.49). Catalysed by glucose-6-phosphate 1-dehydrogenase: zwf1 (EAL2_c16460), zwf2 (EAL2_c19150). Alternatively: beta-D-Glucose 6-phosphate + NAD+ <=> D-Glucono-1,5-lactone 6-phosphate + NADH + H+ (R10907, EC 1.1.1.363). Catalysed by glucose-6-phosphate 1-dehydrogenase: zwf1, zwf2.
2. D-Glucono-1,5-lactone 6-phosphate <=> 6-Phospho-D-gluconate. Reaction R02035. No gene is listed for this step.
3. 6-Phospho-D-gluconate <=> D-Ribulose 5-phosphate. 6-Phospho-D-gluconate + NADP+ <=> D-Ribulose 5-phosphate + CO2 + NADPH + H+ (R01528, EC 1.1.1.44). Catalysed by 6-phosphogluconate dehydrogenase: yqeC (EAL2_c19160). Alternatively: 6-Phospho-D-gluconate + NAD+ <=> D-Ribulose 5-phosphate + CO2 + NADH + H+ (R10221, EC 1.1.1.343). Catalysed by 6-phosphogluconate dehydrogenase: yqeC.
4. D-Ribulose 5-phosphate <=> D-Xylulose 5-phosphate. Reaction R01529 (rpe), as in step 4 of module M00007.
5. From the product of step 3: D-Ribulose 5-phosphate <=> D-Ribose 5-phosphate. Reaction R01056 (ywlF), as in step 5 of module M00007.
6. D-Ribose 5-phosphate + D-Xylulose 5-phosphate <=> Sedoheptulose 7-phosphate + D-Glyceraldehyde 3-phosphate. Reaction R01641 (EAL2_c04050, EAL2_c04060, tkt), as in step 3 of module M00007.
7. Sedoheptulose 7-phosphate + D-Glyceraldehyde 3-phosphate <=> D-Erythrose 4-phosphate + D-Fructose 6-phosphate. Reaction R08575 (tal), as in step 2 of module M00007.
8. D-Erythrose 4-phosphate + D-Xylulose 5-phosphate <=> D-Fructose 6-phosphate + D-Glyceraldehyde 3-phosphate. Reaction R01067 (EAL2_c04050, EAL2_c04060, tkt), as in step 1 of module M00007.
9. D-Fructose 6-phosphate <=> alpha-D-Glucose 6-phosphate. alpha-D-Glucose 6-phosphate <=> D-Fructose 6-phosphate (R13199, EC 5.3.1.9). Catalysed by glucose-6-phosphate isomerase: pgi (EAL2_c16140).
10. alpha-D-Glucose 6-phosphate <=> beta-D-Glucose 6-phosphate (R02739, EC 5.3.1.9). Catalysed by glucose-6-phosphate isomerase: pgi.

[Reductive pentose phosphate cycle (Calvin cycle) (module M00165, partly present)]
1. CO2 + D-Ribulose 1,5-bisphosphate <=> 3-Phospho-D-glycerate. Reaction R00024. No gene is listed for this step.
2. 3-Phospho-D-glycerate <=> 3-Phospho-D-glyceroyl phosphate. ATP + 3-Phospho-D-glycerate <=> ADP + 3-Phospho-D-glyceroyl phosphate (R01512, EC 2.7.2.3). Catalysed by phosphoglycerate kinase: pgk (EAL2_c15820).
3. 3-Phospho-D-glyceroyl phosphate <=> D-Glyceraldehyde 3-phosphate. D-Glyceraldehyde 3-phosphate + Orthophosphate + NAD+ <=> 3-Phospho-D-glyceroyl phosphate + NADH + H+ (R01061, EC 1.2.1.12). Catalysed by glyceraldehyde 3-phosphate dehydrogenase (phosphorylating): gap (EAL2_c21390).
4. D-Glyceraldehyde 3-phosphate <=> Glycerone phosphate (R01015, EC 5.3.1.1). Catalysed by triosephosphate isomerase (TIM): tpiA (EAL2_c15810).
5. D-Glyceraldehyde 3-phosphate + Glycerone phosphate <=> D-Fructose 1,6-bisphosphate. D-Fructose 1,6-bisphosphate <=> Glycerone phosphate + D-Glyceraldehyde 3-phosphate (R01068, EC 4.1.2.13). Catalysed by fructose-bisphosphate aldolase, class II: fba (EAL2_c07320).
6. D-Fructose 1,6-bisphosphate <=> D-Fructose 6-phosphate. D-Fructose 1,6-bisphosphate + H2O <=> D-Fructose 6-phosphate + Orthophosphate (R00762, EC 3.1.3.11). Catalysed by fructose-1,6-bisphosphatase II: glpX (EAL2_c03690); fructose-1,6-bisphosphatase III: fbp (EAL2_c15540).
7. D-Fructose 6-phosphate + D-Glyceraldehyde 3-phosphate <=> D-Erythrose 4-phosphate + D-Xylulose 5-phosphate. Reaction R01067 (EAL2_c04050, EAL2_c04060, tkt), as in step 1 of module M00007.
8. D-Erythrose 4-phosphate + Glycerone phosphate <=> Sedoheptulose 1,7-bisphosphate. Sedoheptulose 1,7-bisphosphate <=> Glycerone phosphate + D-Erythrose 4-phosphate (R01829, EC 4.1.2.13). Catalysed by fructose-bisphosphate aldolase, class II: fba.
9. From the product of step 7: D-Erythrose 4-phosphate + D-Fructose 6-phosphate <=> Sedoheptulose 7-phosphate + D-Glyceraldehyde 3-phosphate. Reaction R08575 (tal), as in step 2 of module M00007.
10. From the product of step 8: Sedoheptulose 1,7-bisphosphate <=> Sedoheptulose 7-phosphate. Reaction R01845. No gene is listed for this step.
11. Sedoheptulose 7-phosphate + D-Glyceraldehyde 3-phosphate <=> D-Ribose 5-phosphate + D-Xylulose 5-phosphate. Reaction R01641 (EAL2_c04050, EAL2_c04060, tkt), as in step 3 of module M00007.
12. D-Ribose 5-phosphate <=> D-Ribulose 5-phosphate. Reaction R01056 (ywlF), as in step 5 of module M00007.
13. From the product of step 11: D-Xylulose 5-phosphate <=> D-Ribulose 5-phosphate. Reaction R01529 (rpe), as in step 4 of module M00007.
14. D-Ribulose 5-phosphate <=> D-Ribulose 1,5-bisphosphate. Reaction R01523. No gene is listed for this step.

[Reductive citrate cycle (Arnon-Buchanan cycle) (module M00173, partly present)]
1. Acetyl-CoA <=> Pyruvate. 2 Reduced ferredoxin + Acetyl-CoA + CO2 + 2 H+ <=> 2 Oxidized ferredoxin + Pyruvate + CoA (R01196, EC 1.2.7.1, 1.2.7.11). Catalysed by pyruvate ferredoxin oxidoreductase alpha subunit: porA (EAL2_808p03840); pyruvate ferredoxin oxidoreductase beta subunit: porB (EAL2_808p03850); pyruvate ferredoxin oxidoreductase delta subunit: EAL2_808p03830; pyruvate ferredoxin oxidoreductase gamma subunit: porC (EAL2_808p03820); 2-oxoglutarate/2-oxoacid ferredoxin oxidoreductase subunit alpha: korA (EAL2_808p04510), vorB (EAL2_808p05020), vorB (EAL2_c18390); 2-oxoglutarate/2-oxoacid ferredoxin oxidoreductase subunit beta: korB (EAL2_808p04530), EAL2_808p04560, vorA2 (EAL2_808p05010), vorA2 (EAL2_c18380); pyruvate-ferredoxin/flavodoxin oxidoreductase: nifJ (EAL2_c01020). Alternatively: Pyruvate + CoA + Oxidized flavodoxin <=> Acetyl-CoA + CO2 + Reduced flavodoxin (R10866, EC 1.2.8.1). Catalysed by pyruvate-ferredoxin/flavodoxin oxidoreductase: nifJ.
2. Pyruvate <=> Phosphoenolpyruvate. ATP + Pyruvate + H2O <=> AMP + Phosphoenolpyruvate + Orthophosphate (R00199, EC 2.7.9.2). Catalysed by pyruvate, water dikinase: ppsA (EAL2_c09920). Alternatively: ATP + Pyruvate + Orthophosphate <=> AMP + Phosphoenolpyruvate + Diphosphate (R00206, EC 2.7.9.1). Catalysed by pyruvate, orthophosphate dikinase: ppdK (EAL2_c21040).
3. Phosphoenolpyruvate <=> Oxaloacetate. Reaction R00345. No gene is listed for this step.
  Alternative to steps 2-3: Pyruvate <=> Oxaloacetate. ATP + Pyruvate + HCO3- <=> ADP + Orthophosphate + Oxaloacetate (R00344, EC 6.4.1.1). Catalysed by pyruvate carboxylase: pyc (EAL2_c12470).
4. Oxaloacetate <=> (S)-Malate. Reaction R00342. No gene is listed for this step.
5. (S)-Malate <=> Fumarate. (S)-Malate <=> Fumarate + H2O (R01082, EC 4.2.1.2). Catalysed by fumarate hydratase subunit alpha: EAL2_c18660; fumarate hydratase subunit beta: fumA (EAL2_c18630).
6. Fumarate <=> Succinate. Reaction R02164 or R00402. No gene is listed for this step.
7. Succinate <=> Succinyl-CoA. Reaction R00405. No gene is listed for this step.
8. Succinyl-CoA <=> 2-Oxoglutarate. 2 Reduced ferredoxin + Succinyl-CoA + CO2 + 2 H+ <=> 2 Oxidized ferredoxin + 2-Oxoglutarate + CoA (R01197, EC 1.2.7.11, 1.2.7.3). Catalysed by 2-oxoglutarate/2-oxoacid ferredoxin oxidoreductase subunit alpha: korA, vorB; 2-oxoglutarate/2-oxoacid ferredoxin oxidoreductase subunit beta: korB, EAL2_808p04560, vorA2; 2-oxoglutarate ferredoxin oxidoreductase subunit delta: EAL2_808p05030, EAL2_c18400; 2-oxoglutarate ferredoxin oxidoreductase subunit gamma: vorA1 (EAL2_808p05000), vorA1 (EAL2_c18370).
9. 2-Oxoglutarate <=> Isocitrate. Isocitrate + NADP+ <=> 2-Oxoglutarate + CO2 + NADPH + H+ (R00267, EC 1.1.1.42). Catalysed by isocitrate dehydrogenase: icd (EAL2_c15640).
10. Isocitrate <=> cis-Aconitate. Reaction R01900. No gene is listed for this step.
11. cis-Aconitate <=> Citrate. Reaction R01325. No gene is listed for this step.
12. Citrate <=> (3S)-Citryl-CoA. Reaction R01322. No gene is listed for this step.
13. (3S)-Citryl-CoA <=> Oxaloacetate + Acetyl-CoA. Reaction R00354. No gene is listed for this step.

[Further reactions]
  Acetyl-CoA <=> Malonyl-CoA. ATP + Acetyl-CoA + HCO3- <=> ADP + Orthophosphate + Malonyl-CoA (R00742, EC 6.4.1.2). Catalysed by acetyl-CoA carboxylase, biotin carboxylase subunit: accC (EAL2_c20880); acetyl-CoA carboxylase carboxyl transferase subunit alpha: accA (EAL2_c20860); acetyl-CoA carboxylase carboxyl transferase subunit beta: accD (EAL2_c20870); acetyl-CoA carboxylase biotin carboxyl carrier protein: EAL2_c20890.
  Acetaldehyde <=> Acetyl-CoA. Acetaldehyde + CoA + NAD+ <=> Acetyl-CoA + NADH + H+ (R00228, EC 1.2.1.10). Catalysed by acetaldehyde dehydrogenase / alcohol dehydrogenase: adhE (EAL2_c09080).
  Oxaloacetate + Acetyl-CoA <=> Citrate. Citrate + CoA <=> Acetyl-CoA + H2O + Oxaloacetate (R00351, EC 2.3.3.5). Catalysed by 2-methylcitrate synthase: gltA (EAL2_c15430).
  Isocitrate <=> Oxalosuccinate. Isocitrate + NADP+ <=> Oxalosuccinate + NADPH + H+ (R01899, EC 1.1.1.42). Catalysed by isocitrate dehydrogenase: icd.
  Oxalosuccinate <=> 2-Oxoglutarate. Oxalosuccinate <=> 2-Oxoglutarate + CO2 (R00268, EC 1.1.1.42). Catalysed by isocitrate dehydrogenase: icd.
  2-Oxoglutarate <=> L-Glutamate. L-Glutamate + NADP+ + H2O <=> 2-Oxoglutarate + Ammonia + NADPH + H+ (R00248, EC 1.4.1.13, 1.4.1.4). Catalysed by glutamate dehydrogenase (NADP+): gdh (EAL2_808p06570), gdh (EAL2_c17590); glutamate synthase (NADPH) small chain: aegA (EAL2_c16930).
  L-Glutamate <=> L-threo-3-Methylaspartate. L-threo-3-Methylaspartate <=> L-Glutamate (R00262, EC 5.4.99.1). Catalysed by methylaspartate mutase sigma subunit: mamA (EAL2_808p05920); methylaspartate mutase epsilon subunit: glmE (EAL2_808p05900).
  L-threo-3-Methylaspartate <=> Mesaconate. L-threo-3-Methylaspartate <=> Mesaconate + Ammonia (R03696, EC 4.3.1.2). Catalysed by methylaspartate ammonia-lyase: EAL2_808p05890.
  Glycine <=> L-Serine. 5,10-Methylenetetrahydrofolate + Glycine + H2O <=> Tetrahydrofolate + L-Serine (R00945, EC 2.1.2.1). Catalysed by glycine hydroxymethyltransferase: glyA1 (EAL2_c12770), glyA2 (EAL2_c15440), glyA3 (EAL2_c20410).
  2-Phospho-D-glycerate <=> Phosphoenolpyruvate. 2-Phospho-D-glycerate <=> Phosphoenolpyruvate + H2O (R00658, EC 4.2.1.11). Catalysed by enolase 1/2/3: eno1 (EAL2_c15790).
  Formate + Tetrahydrofolate <=> 10-Formyltetrahydrofolate. Tetrahydrofolate + Formate + ATP <=> ADP + Orthophosphate + 10-Formyltetrahydrofolate (R00943, EC 6.3.4.3). Catalysed by formate--tetrahydrofolate ligase: fhs (EAL2_c17170).
  10-Formyltetrahydrofolate <=> 5,10-Methenyltetrahydrofolate. 5,10-Methenyltetrahydrofolate + H2O <=> 10-Formyltetrahydrofolate + H+ (R01655, EC 3.5.4.9). Catalysed by methylenetetrahydrofolate dehydrogenase (NADP+) / methenyltetrahydrofolate cyclohydrolase: folD (EAL2_c17240).
  5,10-Methenyltetrahydrofolate <=> 5,10-Methylenetetrahydrofolate. 5,10-Methylenetetrahydrofolate + NADP+ <=> 5,10-Methenyltetrahydrofolate + NADPH (R01220, EC 1.5.1.5). Catalysed by methylenetetrahydrofolate dehydrogenase (NADP+) / methenyltetrahydrofolate cyclohydrolase: folD.
  5,10-Methylenetetrahydrofolate <=> 5-Methyltetrahydrofolate. 5-Methyltetrahydrofolate + NAD+ <=> 5,10-Methylenetetrahydrofolate + NADH + H+ (R07168, EC 1.5.1.54). Catalysed by methylenetetrahydrofolate reductase (NADH): metF (EAL2_808p00490).
  (2R)-3-Sulfolactate <=> 3-Sulfopyruvate. (2R)-3-Sulfolactate + NAD+ <=> 3-Sulfopyruvate + NADH + H+ (R07136, EC 1.1.1.337). Catalysed by L-2-hydroxycarboxylate dehydrogenase (NAD+): mdh (EAL2_808p02730).
  D-Glyceraldehyde <=> D-Glycerate. D-Glyceraldehyde + H2O + Oxidized ferredoxin <=> D-Glycerate + H+ + Reduced ferredoxin (R08571, EC 1.2.7.5). Catalysed by aldehyde:ferredoxin oxidoreductase: aor (EAL2_808p04810).
  L-Aspartate <=> 4-Phospho-L-aspartate. ATP + L-Aspartate <=> ADP + 4-Phospho-L-aspartate (R00480, EC 2.7.2.4). Catalysed by aspartate kinase: lysC1 (EAL2_c11730), dapG (EAL2_c13140), lysC (EAL2_c15190).
  4-Phospho-L-aspartate <=> L-Aspartate 4-semialdehyde. L-Aspartate 4-semialdehyde + Orthophosphate + NADP+ <=> 4-Phospho-L-aspartate + NADPH + H+ (R02291, EC 1.2.1.11). Catalysed by aspartate-semialdehyde dehydrogenase: asd (EAL2_c15900).
  L-Ribulose 5-phosphate <=> D-Xylulose 5-phosphate (R05850, EC 5.1.3.4). Catalysed by L-ribulose-5-phosphate 4-epimerase: araD (EAL2_c19080).
  D-Fructose 6-phosphate <=> D-Fructose 1,6-bisphosphate. ATP + D-Fructose 6-phosphate <=> ADP + D-Fructose 1,6-bisphosphate (R00756, EC 2.7.1.11). Catalysed by 6-phosphofructokinase 1: pfkA (EAL2_c04560); ATP-dependent phosphofructokinase / diphosphate-dependent phosphofructokinase: EAL2_c08530.
  Oxaloacetate <=> Phosphoenolpyruvate. ATP + Oxaloacetate <=> ADP + Phosphoenolpyruvate + CO2 (R00341, EC 4.1.1.49). Catalysed by phosphoenolpyruvate carboxykinase (ATP): EAL2_c16910.
  Sulfite <=> Hydrogen sulfide. Hydrogen sulfide + 3 NADP+ + 3 H2O <=> Sulfite + 3 NADPH + 3 H+ (R00858, EC 1.8.1.2). Catalysed by anaerobic sulfite reductase subunit C: asrC (EAL2_808p03090); anaerobic sulfite reductase subunit A: asrA (EAL2_808p03070); anaerobic sulfite reductase subunit B: asrB (EAL2_808p03080).
  Pyruvate <=> Phosphoenolpyruvate. ATP + Pyruvate <=> ADP + Phosphoenolpyruvate (R00200, EC 2.7.1.40). Catalysed by pyruvate kinase: pyk (EAL2_c04570).
  Pyruvate <=> Acetyl-CoA. Acetyl-CoA + Formate <=> CoA + Pyruvate (R00212, EC 2.3.1.54). Catalysed by formate C-acetyltransferase: pfl (EAL2_808p03800).
  L-Glutamate <=> L-Glutamine. 2 L-Glutamate + NADP+ <=> L-Glutamine + 2-Oxoglutarate + NADPH + H+ (R00114, EC 1.4.1.13). Catalysed by glutamate synthase (NADPH) small chain: aegA.
  4-Aminobutanoate <=> Succinate semialdehyde. 4-Aminobutanoate + 2-Oxoglutarate <=> Succinate semialdehyde + L-Glutamate (R01648, EC 2.6.1.19). Catalysed by 4-aminobutyrate aminotransferase: gabT (EAL2_c19220).
  L-Glutamyl-tRNA(Glu) <=> (S)-4-Amino-5-oxopentanoate. L-Glutamyl-tRNA(Glu) + NADPH + H+ <=> (S)-4-Amino-5-oxopentanoate + tRNA(Glu) + NADP+ (R04109, EC 1.2.1.70). Catalysed by glutamyl-tRNA reductase: hemA (EAL2_808p01080).
  (S)-4-Amino-5-oxopentanoate <=> 5-Aminolevulinate. 5-Aminolevulinate <=> (S)-4-Amino-5-oxopentanoate (R02272, EC 5.4.3.8). Catalysed by glutamate-1-semialdehyde 2,1-aminomutase: hemL (EAL2_808p01130).
  5-Aminolevulinate <=> Porphobilinogen. 2 5-Aminolevulinate <=> Porphobilinogen + 2 H2O (R00036, EC 4.2.1.24). Catalysed by porphobilinogen synthase: hemB (EAL2_808p01120).
  Porphobilinogen <=> Hydroxymethylbilane. 4 Porphobilinogen + H2O <=> Hydroxymethylbilane + 4 Ammonia (R00084, EC 2.5.1.61). Catalysed by hydroxymethylbilane synthase: hemC (EAL2_808p01100).
  Hydroxymethylbilane <=> Uroporphyrinogen III. Hydroxymethylbilane <=> Uroporphyrinogen III + H2O (R03165, EC 4.2.1.75). Catalysed by uroporphyrinogen III methyltransferase / synthase: hemD (EAL2_808p01110).
  Uroporphyrinogen III <=> Precorrin 2. 2 S-Adenosyl-L-methionine + Uroporphyrinogen III <=> 2 S-Adenosyl-L-homocysteine + Precorrin 2 (R03194, EC 2.1.1.107). Catalysed by uroporphyrinogen III methyltransferase / synthase: hemD.
  3-Phospho-D-glycerate <=> 3-Phosphonooxypyruvate. 3-Phospho-D-glycerate + NAD+ <=> 3-Phosphonooxypyruvate + NADH + H+ (R01513, EC 1.1.1.95). Catalysed by D-3-phosphoglycerate dehydrogenase / 2-oxoglutarate reductase: serA (EAL2_c09940).
  D-Fructose 6-phosphate <=> D-Fructose 1,6-bisphosphate. Diphosphate + D-Fructose 6-phosphate <=> Orthophosphate + D-Fructose 1,6-bisphosphate (R00764, EC 2.7.1.90). Catalysed by ATP-dependent phosphofructokinase / diphosphate-dependent phosphofructokinase: EAL2_c08530.
  D-Ribose 5-phosphate <=> 5-Phospho-alpha-D-ribose 1-diphosphate. ATP + D-Ribose 5-phosphate <=> AMP + 5-Phospho-alpha-D-ribose 1-diphosphate (R01049, EC 2.7.6.1). Catalysed by ribose-phosphate pyrophosphokinase: prs (EAL2_c02120).
  Glutaconyl-1-CoA <=> Crotonoyl-CoA. Glutaconyl-1-CoA <=> Crotonoyl-CoA + CO2 (R03028, EC 1.3.8.6, 7.2.4.5). Catalysed by carboxybiotin decarboxylase: gcdB (EAL2_808p06910); glutaconyl-CoA/methylmalonyl-CoA decarboxylase subunit gamma: EAL2_808p06920; glutaconyl-CoA/methylmalonyl-CoA decarboxylase subunit delta: EAL2_808p06930.
  L-Serine <=> O-Acetyl-L-serine. L-Serine + Acetyl-CoA <=> O-Acetyl-L-serine + CoA (R00586, EC 2.3.1.30). Catalysed by serine O-acetyltransferase: cysE (EAL2_c16850).
  Hydrogen sulfide + O-Acetyl-L-serine <=> Acetate + L-Cysteine. O-Acetyl-L-serine + Hydrogen sulfide <=> L-Cysteine + Acetate (R00897, EC 2.5.1.47). Catalysed by cysteine synthase: cysK (EAL2_c15650).
  L-Serine <=> 5,10-Methylenetetrahydromethanopterin. L-Serine + 5,6,7,8-Tetrahydromethanopterin <=> 5,10-Methylenetetrahydromethanopterin + Glycine + H2O (R09099, EC 2.1.2.1). Catalysed by glycine hydroxymethyltransferase: glyA1, glyA2, glyA3.
  2-Phospho-D-glycerate <=> 3-Phospho-D-glycerate (R01518, EC 5.4.2.12). Catalysed by 2,3-bisphosphoglycerate-independent phosphoglycerate mutase: gpmI (EAL2_c15800); 2,3-bisphosphoglycerate-independent phosphoglycerate mutase: apgM2 (EAL2_c21490).
  alpha-D-Glucose 6-phosphate <=> beta-D-Fructose 6-phosphate (R02740, EC 5.3.1.9). Catalysed by glucose-6-phosphate isomerase: pgi.
  L-Aspartate 4-semialdehyde <=> (2S,4S)-4-Hydroxy-2,3,4,5-tetrahydrodipicolinate. L-Aspartate 4-semialdehyde + Pyruvate <=> (2S,4S)-4-Hydroxy-2,3,4,5-tetrahydrodipicolinate + H2O (R10147, EC 4.3.3.7). Catalysed by 4-hydroxy-tetrahydrodipicolinate synthase: dapA (EAL2_c15910).
  Ammonia <=> L-Glutamine. ATP + L-Glutamate + Ammonia <=> ADP + Orthophosphate + L-Glutamine (R00253, EC 6.3.1.2). Catalysed by glutamine synthetase: EAL2_c12930.
  Allantoate <=> (S)-Ureidoglycine. Allantoate + H2O <=> (S)-Ureidoglycine + Ammonia + CO2 (R02423, EC 3.5.3.9). Catalysed by allantoate deiminase: hyuC (EAL2_c19190).
  3'-Phosphoadenylyl sulfate <=> Adenylyl sulfate. 3'-Phosphoadenylyl sulfate + H2O <=> Adenylyl sulfate + Orthophosphate (R00508, EC 3.1.3.7). Catalysed by bifunctional oligoribonuclease and PAP phosphatase NrnA: nrnA (EAL2_c13190).
  Hydrogen sulfide <=> Sulfite. Sulfite + 3 NADH + 3 H+ <=> Hydrogen sulfide + 3 NAD+ + 3 H2O (R10146). Catalysed by anaerobic sulfite reductase subunit C: asrC; anaerobic sulfite reductase subunit A: asrA; anaerobic sulfite reductase subunit B: asrB.
  Thiosulfate <=> Sulfite. Thiosulfate + Cyanide ion <=> Sulfite + Thiocyanate (R01931, EC 2.8.1.1). Catalysed by thiosulfate/3-mercaptopyruvate sulfurtransferase: EAL2_c16770.
  Carbamoyl phosphate <=> Ammonia + CO2. ATP + Ammonia + HCO3- <=> ADP + Carbamoyl phosphate + H2O (R00150, EC 2.7.2.2). Catalysed by carbamate kinase: yqeA (EAL2_808p07080).
  D-Glucose 1-phosphate <=> UDP-glucose. UTP + D-Glucose 1-phosphate <=> Diphosphate + UDP-glucose (R00289, EC 2.7.7.9). Catalysed by UTP--glucose-1-phosphate uridylyltransferase: yngB (EAL2_c03590).
  O-Phospho-L-serine <=> L-Serine. O-Phospho-L-serine + H2O <=> L-Serine + Orthophosphate (R00582, EC 3.1.3.3). Catalysed by phosphoserine phosphatase: gpmB (EAL2_c13790).
  Ethanol <=> Acetaldehyde. Ethanol + NAD+ <=> Acetaldehyde + NADH + H+ (R00754, EC 1.1.1.1). Catalysed by acetaldehyde dehydrogenase / alcohol dehydrogenase: adhE.
  D-Fructose 1-phosphate <=> Glycerone phosphate. D-Fructose 1-phosphate <=> Glycerone phosphate + D-Glyceraldehyde (R02568, EC 4.1.2.13). Catalysed by fructose-bisphosphate aldolase, class II: fba.
  beta-D-Glucose <=> beta-D-Glucose 6-phosphate. ATP + beta-D-Glucose <=> ADP + beta-D-Glucose 6-phosphate (R01600, EC 2.7.1.2). Catalysed by glucokinase: glcK (EAL2_c21020).
  alpha-D-Glucose <=> alpha-D-Glucose 6-phosphate. ATP + alpha-D-Glucose <=> ADP + alpha-D-Glucose 6-phosphate (R01786, EC 2.7.1.2). Catalysed by glucokinase: glcK.
  D-Glucose 1-phosphate <=> alpha-D-Glucose 6-phosphate (R00959, EC 5.4.2.2). Catalysed by phosphoglucomutase: pgcA (EAL2_c03080).
  Butanal <=> Butanoyl-CoA. Butanal + CoA + NAD+ <=> Butanoyl-CoA + NADH + H+ (R01172, EC 1.2.1.10). Catalysed by acetaldehyde dehydrogenase / alcohol dehydrogenase: adhE.
  L-Homoserine <=> O-Phospho-L-homoserine. ATP + L-Homoserine <=> ADP + O-Phospho-L-homoserine (R01771, EC 2.7.1.39). Catalysed by homoserine kinase: thrB (EAL2_c18580).
  O-Phospho-L-homoserine <=> L-Threonine. O-Phospho-L-homoserine + H2O <=> L-Threonine + Orthophosphate (R01466, EC 4.2.3.1). Catalysed by threonine synthase: thrC (EAL2_c15210).
  L-Threonine <=> Glycine. L-Threonine <=> Glycine + Acetaldehyde (R00751, EC 4.1.2.48). Catalysed by threonine aldolase: ltaE (EAL2_c07830).
  L-Homoserine <=> L-Aspartate 4-semialdehyde. L-Homoserine + NAD+ <=> L-Aspartate 4-semialdehyde + NADH + H+ (R01773, EC 1.1.1.3). Catalysed by homoserine dehydrogenase: hom (EAL2_c15180).
  L-Homoserine <=> L-Aspartate 4-semialdehyde. L-Homoserine + NADP+ <=> L-Aspartate 4-semialdehyde + NADPH + H+ (R01775, EC 1.1.1.3). Catalysed by homoserine dehydrogenase: hom.
  L-Homoserine <=> O-Succinyl-L-homoserine. Succinyl-CoA + L-Homoserine <=> CoA + O-Succinyl-L-homoserine (R01777, EC 2.3.1.46). Catalysed by homoserine O-succinyltransferase/O-acetyltransferase: metA (EAL2_c15200).
  N-Succinyl-LL-2,6-diaminoheptanedioate <=> LL-2,6-Diaminoheptanedioate. N-Succinyl-LL-2,6-diaminoheptanedioate + H2O <=> Succinate + LL-2,6-Diaminoheptanedioate (R02734, EC 3.5.1.18). Catalysed by succinyl-diaminopimelate desuccinylase: ytjP (EAL2_808p02920).
  LL-2,6-Diaminoheptanedioate <=> meso-2,6-Diaminoheptanedioate (R02735, EC 5.1.1.7). Catalysed by diaminopimelate epimerase: dapF (EAL2_c14810).
  meso-2,6-Diaminoheptanedioate <=> L-Lysine. meso-2,6-Diaminoheptanedioate <=> L-Lysine + CO2 (R00451, EC 4.1.1.20). Catalysed by diaminopimelate decarboxylase: lysA (EAL2_c11740).
  Oxamate + Carbamoyl phosphate <=> Oxalureate. Carbamoyl phosphate + Oxamate <=> Orthophosphate + Oxalureate (R02937, EC 2.1.3.5). Catalysed by oxamate carbamoyltransferase subunit AllF: yahF (EAL2_808p07100).
  D-Allose 6-phosphate <=> D-Allulose 6-phosphate (R09030, EC 5.3.1.6). Catalysed by ribose 5-phosphate isomerase B: ywlF.
  2-Aminoethylphosphonate <=> Phosphonoacetaldehyde. 2-Aminoethylphosphonate + Pyruvate <=> Phosphonoacetaldehyde + L-Alanine (R04152, EC 2.6.1.37). Catalysed by 2-aminoethylphosphonate-pyruvate transaminase: phnW (EAL2_c21220).
  2,3,4,5-Tetrahydrodipicolinate <=> (2S,4S)-4-Hydroxy-2,3,4,5-tetrahydrodipicolinate. 2,3,4,5-Tetrahydrodipicolinate + NAD+ + H2O <=> (2S,4S)-4-Hydroxy-2,3,4,5-tetrahydrodipicolinate + NADH + H+ (R04198, EC 1.17.1.8). Catalysed by 4-hydroxy-tetrahydrodipicolinate reductase: dapB (EAL2_c15920), EAL2_c21790.
  2,3,4,5-Tetrahydrodipicolinate <=> (2S,4S)-4-Hydroxy-2,3,4,5-tetrahydrodipicolinate. 2,3,4,5-Tetrahydrodipicolinate + NADP+ + H2O <=> (2S,4S)-4-Hydroxy-2,3,4,5-tetrahydrodipicolinate + NADPH + H+ (R04199, EC 1.17.1.8). Catalysed by 4-hydroxy-tetrahydrodipicolinate reductase: dapB, EAL2_c21790.
  2,3,4,5-Tetrahydrodipicolinate <=> N-Succinyl-2-L-amino-6-oxoheptanedioate. Succinyl-CoA + 2,3,4,5-Tetrahydrodipicolinate + H2O <=> CoA + N-Succinyl-2-L-amino-6-oxoheptanedioate (R04365, EC 2.3.1.117). Catalysed by 2,3,4,5-tetrahydropyridine-2,6-dicarboxylate N-succinyltransferase: dapH (EAL2_c15930).
  N-Succinyl-LL-2,6-diaminoheptanedioate <=> N-Succinyl-2-L-amino-6-oxoheptanedioate. N-Succinyl-LL-2,6-diaminoheptanedioate + 2-Oxoglutarate <=> N-Succinyl-2-L-amino-6-oxoheptanedioate + L-Glutamate (R04475, EC 2.6.1.17). Catalysed by acetylornithine/N-succinyldiaminopimelate aminotransferase: argD (EAL2_c12140).
  trans-3-Chloro-2-propene-1-ol <=> trans-3-Chloroallyl aldehyde. trans-3-Chloro-2-propene-1-ol + NAD+ <=> trans-3-Chloroallyl aldehyde + NADH + H+ (R05233, EC 1.1.1.1). Catalysed by acetaldehyde dehydrogenase / alcohol dehydrogenase: adhE.
  cis-3-Chloro-2-propene-1-ol <=> cis-3-Chloroallyl aldehyde. cis-3-Chloro-2-propene-1-ol + NAD+ <=> cis-3-Chloroallyl aldehyde + NADH + H+ (R05234, EC 1.1.1.1). Catalysed by acetaldehyde dehydrogenase / alcohol dehydrogenase: adhE.
  Biuret <=> Urea-1-carboxylate. Biuret + H2O <=> Urea-1-carboxylate + Ammonia (R05563, EC 3.5.1.84). Catalysed by biuret amidohydrolase: rutB (EAL2_808p07130).
  1-Hydroxymethylnaphthalene <=> 1-Naphthaldehyde. 1-Hydroxymethylnaphthalene + NAD+ <=> 1-Naphthaldehyde + NADH + H+ (R06917, EC 1.1.1.1). Catalysed by acetaldehyde dehydrogenase / alcohol dehydrogenase: adhE.
  (2-Naphthyl)methanol <=> 2-Naphthaldehyde. (2-Naphthyl)methanol + NAD+ <=> 2-Naphthaldehyde + NADH + H+ (R06927, EC 1.1.1.1). Catalysed by acetaldehyde dehydrogenase / alcohol dehydrogenase: adhE.
  2,4-Diamino-6-nitrotoluene <=> 2,4-Diamino-6-hydroxylaminotoluene (R08034, EC 1.2.7.1). Catalysed by pyruvate ferredoxin oxidoreductase alpha subunit: porA; pyruvate ferredoxin oxidoreductase beta subunit: porB; pyruvate ferredoxin oxidoreductase delta subunit: EAL2_808p03830; pyruvate ferredoxin oxidoreductase gamma subunit: porC.
  Triuret <=> 1-Carboxybiuret. Triuret + H2O <=> 1-Carboxybiuret + Ammonia (R13636, EC 3.5.2.-). Catalysed by triuret hydrolase: rutB.

[Modules complete in this genome]
  Pentose phosphate pathway, non-oxidative phase, fructose-6P => ribose-5P (M00007)
  Phosphate acetyltransferase-acetate kinase pathway, acetyl-CoA => acetate (M00579)
